One subsystem of 1747.94 (emmamglass/PATHGENN), a genome-scale metabolic model of Cutibacterium acnes: 81 reactions and 71 genes.
The model file names no subsystems; reactions are grouped by the subsystem or pathway that their identifiers have in BiGG, VMH, KEGG or MetaCyc, so a group may be only a fragment of its pathway.
Identifiers like pad:TIIST44_02155 are KEGG genes, often of other species, which seem to stand in for this genome's matching genes.

reaction | equation | compartment | EC | gene rule | PMID
2',3'-Cyclic GMP 3'-nucleotidohydrolase | 2',3'-Cyclic GMP + H2O <-> Gp + H+ | cytosol | 3.1.4.16 | pad:TIIST44_02155 or dge:Dgeo_0627 | -
3'-nucleotidase (GMP) | H2O + Gp -> Guanosine + Phosphate | cytosol | 3.1.3.6 | pad:TIIST44_02155 or dge:Dgeo_0627 | -
5'-AMP nucleotidase | H2O + GMP <-> Phosphate + Guanosine | cytosol | 3.1.3.5 | bln:Blon_2163 or bana:BARAN1_0251 or mprt:ET475_05885 or cet:B8281_00680 or aez:C3E78_14010 or pac:PPA2097 or orm:HTY61_18995 or pad:TIIST44_03175 | -
Guanosine ribohydrolase | H2O + Guanosine <-> Guanine + beta-D-Ribofuranose | cytosol | 3.2.2.1 | cacn:RN83_10600 | -
Diphosphate 5-Phospho-Alpha-D-Ribosyltransferase | Guanine + PRPP -> GMP + PPi + H+ | cytosol | 2.4.2.22, 2.4.2.7, 2.4.2.8 | cacn:RN83_01780 or syf:Synpcc7942_2454 or cpaf:C6V80_01395 or pad:TIIST44_08815 | -
Guanylate Kinase | ATP + H+ + GMP <-> ADP + GDP | cytosol | 2.7.4.8 | plak:A1s21155_03550 or pad:TIIST44_08680 | -
Deoxyguanosine:orthophosphate ribosyltransferase | deoxyribose-1-phosphate + Guanine -> Deoxyguanosine + Phosphate | cytosol | 2.4.2.1, 2.4.2.4 | pad:TIIST44_01430 | -
dGTP triphosphohydrolase | H2O + dGTP <-> Deoxyguanosine + H+ + Triphosphate | cytosol | 3.1.5.1 | pad:TIIST44_09865 | -
Purine Nucleoside Phosphorylase | Guanine + Ribose 1-phosphate -> Phosphate + Guanosine | cytosol | 2.4.2.1, 2.4.2.15 | pad:TIIST44_01430 | -
Guanine Deaminase | H2O + H+ + Guanine -> NH3 + XAN | cytosol | 3.5.4.3 | rru:Rru_A0650 | -
Xmp:Pyrophosphate Phosphoribosyltransferase | XAN + PRPP -> XMP + PPi + H+ | cytosol | 2.4.2.22, 2.4.2.8 | cacn:RN83_01780 or cpaf:C6V80_01395 | -
Xanthosine 5'-Phosphate Phosphohydrolase | H2O + XMP -> Phosphate + Xanthosine | cytosol | 3.1.3.5 | bln:Blon_2163 or bana:BARAN1_0251 or mprt:ET475_05885 or cet:B8281_00680 or aez:C3E78_14010 or pac:PPA2097 or orm:HTY61_18995 or pad:TIIST44_03175 | -
RXN0-363 | H2O + Xanthosine <-> D-Ribose + XAN | cytosol | 3.2.2.1, 3.2.2.8 | cacn:RN83_10600 | -
Xanthosine:Orthophosphate Ribosyltransferase | XAN + Ribose 1-phosphate -> Xanthosine + Phosphate | cytosol | 2.4.2.-, 2.4.2.1 | pad:TIIST44_01430 | -
IMP dehydrogenase | H2O + NAD + IMP <-> NADH + H+ + XMP | cytosol | 1.1.1.205 | pcn:TIB1ST10_03655 or pac:PPA1768 or pac:PPA1767 | -
Gmp Synthetase | ATP + NH3 + XMP -> PPi + AMP + 3 H+ + GMP | cytosol | 6.3.4.1, 6.3.5.2 | pei:H9L10_09705 or pak:HMPREF0675_4821 | -
GMP synthase | H2O + ATP + L-Glutamine + XMP -> PPi + AMP + L-Glutamate + 3 H+ + GMP | cytosol | 6.3.5.2 | pei:H9L10_09705 or pak:HMPREF0675_4821 | -
Inosinase | H2O + Inosine <-> HYXN + beta-D-Ribofuranose | cytosol | 3.2.2.1, 3.2.2.2 | cacn:RN83_10600 | -
Hypoxanthine Phosphoribosyltransferase | HYXN + PRPP -> IMP + PPi + H+ | cytosol | 2.4.2.8 | cacn:RN83_01780 | -
5'-AMP nucleotidase | H2O + IMP <-> Phosphate + Inosine | cytosol | 3.1.3.5, 3.1.3.99 | bln:Blon_2163 or bana:BARAN1_0251 or mprt:ET475_05885 or cet:B8281_00680 or aez:C3E78_14010 or pac:PPA2097 or orm:HTY61_18995 or pad:TIIST44_03175 | -
Adenosine Deaminase | H2O + H+ + Adenosine <-> NH3 + Inosine | cytosol | 3.5.4.4 | pad:TIIST44_04180 | -
ADENYLOSUCCINATE-SYNTHASE-RXN | GTP + L-Aspartate + IMP -> Phosphate + GDP + 2 H+ + Adenylosuccinate | cytosol | 6.3.4.4 | pad:TIIST44_02750 | -
6-N-(1,2-dicarboxyethyl)AMP AMP-lyase | Adenylosuccinate <-> AMP + Fumarate | cytosol | 4.3.2.2 | pac:PPA1992 | -
6-N-(1,2-Dicarboxyethyl)Amp Amp-Lyase | SAICAR <-> Fumarate + AICAR | cytosol | 4.3.2.2 | pac:PPA1992 | -
10-Formyltetrahydrofolate:5'-phosphoribosyl-5-amino-4- | 10-Formyltetrahydrofolate + AICAR <-> FAICAR + Tetrahydrofolate | cytosol | 2.1.2.3 | cacn:RN83_09060 | -
Phosphoribosylglycinamide Formyltransferase | 10-Formyltetrahydrofolate + GAR <-> H+ + Tetrahydrofolate + N-Formyl-GAR | cytosol | 2.1.2.2 | pad:TIIST44_01560 | -
Phosphoribosylformylglycinamidine Synthase | H2O + ATP + L-Glutamine + N-Formyl-GAR -> 5'-Phosphoribosylformylglycinamidine + ADP + Phosphate + L-Glutamate + H+ | cytosol | 6.3.5.3 | opr:Ocepr_0685 | -
Phosphoribosylformylglycinamidine Cyclo-Ligase | ATP + 5'-Phosphoribosylformylglycinamidine <-> ADP + Phosphate + H+ + AIR | cytosol | 6.3.3.1 | pad:TIIST44_02625 | -
5-Amino-1-(5-Phospho-D-Ribosyl)Imidazole:Carbon-Dioxide Ligase (Adp-Forming) | AIR + ATP + H2CO3 -> 5-phosphoribosyl-5-carboxyaminoimidazole + ADP + Phosphate + 2 H+ | cytosol | 6.3.4.18 | pad:TIIST44_01330 | -
IMP 1,2-hydrolase (decyclizing) | FAICAR -> H2O + IMP | cytosol | 2.1.2.3, 3.5.4.10 | cacn:RN83_09060 | -
Inosine:Phosphate Alpha-D-Ribosyltransferase | HYXN + Ribose 1-phosphate -> Inosine + Phosphate | cytosol | 2.4.2.1, 2.4.2.15 | pad:TIIST44_01430 | -
Deoxyinosine:orthophosphate ribosyltransferase | HYXN + deoxyribose-1-phosphate -> Deoxyinosine + Phosphate | cytosol | 2.4.2.1, 2.4.2.4 | pad:TIIST44_01430 | -
Deoxyadenosine Aminohydrolase | H2O + H+ + Deoxyadenosine <-> NH3 + Deoxyinosine | cytosol | 3.5.4.4 | pad:TIIST44_04180 | -
N-Ribosyladenine Ribohydrolase | H2O + Adenosine <-> Adenine + beta-D-Ribofuranose | cytosol | 3.2.2.1, 3.2.2.7 | cacn:RN83_10600 | -
ADENPRIBOSYLTRAN-RXN | Adenine + PRPP -> AMP + PPi + H+ | cytosol | 2.4.2.7, 2.4.2.8 | cacn:RN83_01780 or syf:Synpcc7942_2454 or pad:TIIST44_08815 | -
Purine Nucleoside Phosphorylase | Phosphate + Adenosine <-> Adenine + Ribose 1-phosphate | cytosol | 2.4.2.1 | pad:TIIST44_01430 | -
Deoxyadenosine:orthophosphate ribosyltransferase | Adenine + deoxyribose-1-phosphate -> Deoxyadenosine + Phosphate | cytosol | 2.4.2.1 | pad:TIIST44_01430 | -
2',3'-Cyclic AMP 3'-nucleotidohydrolase | 2',3'-Cyclic AMP + H2O <-> 3'-AMP + H+ | cytosol | 3.1.4.16 | pad:TIIST44_02155 or dge:Dgeo_0627 | -
3'-Adenosine monophosphate phosphohydrolase | H2O + 3'-AMP -> Adenosine + Phosphate | cytosol | 3.1.3.6 | pad:TIIST44_02155 or dge:Dgeo_0627 | -
1-(5'-Phosphoribosyl)-5-Amino-4-Imidazolecarboxamide:Pyrophosphate Phosphoribosyltransferase | 5-Amino-4-imidazolecarboxyamide + PRPP -> AICAR + PPi + H+ | cytosol | 2.4.2.7 | syf:Synpcc7942_2454 or pad:TIIST44_08815 | -
P1,P4-Bis(5'-nucleosyl)-tetraphosphate nucleotidohydrolase | XppppX + H2O -> XTP + H+ + XMP | cytosol | 3.6.1.17 | tth:TT_C1859 | -
XTP pyrophosphohydrolase | XTP + H2O -> PPi + 2 H+ + XMP | cytosol | 3.6.1.-, 3.6.1.19, 3.6.1.66 | pac:PPA1673 or cst:CLOST_0588 or pad:TIIST44_07480 | -
Bis(5'-Nucleosyl)-Tetraphosphatase (Asymmetrical) | GppppG + H2O -> GTP + H+ + GMP | cytosol | 3.6.1.17 | tth:TT_C1859 | -
ATP:carbamate phosphotransferase | ADP + 2 H+ + Carbamoylphosphate -> ATP + CO2 + NH3 | cytosol | 2.7.2.2 | pad:TIIST44_11540 | -
ATP:IDP phosphotransferase | IDP + ATP <-> ITP + ADP | cytosol | 2.7.4.6 | pac:PPA0823 | -
Inosine 5'-triphosphate pyrophosphohydrolase | H2O + ITP -> PPi + 2 H+ + IMP | cytosol | 3.6.1.-, 3.6.1.19, 3.6.1.8 | pac:PPA1673 or cst:CLOST_0588 or pad:TIIST44_07480 | -
ATP:ADP phosphatransferase | -> | several | - | pac:PPA0823 | - Closed in the default model.
Gdp Phosphotransferase | ATP + GDP <-> ADP + GTP | cytosol | 2.7.4.6 | pac:PPA0823 | -
Atp:Didp Phosphotransferase | dIDP + ATP <-> dITP + ADP | cytosol | 2.7.4.6 | pac:PPA0823 | -
2'-Deoxyinosine-5'-triphosphate pyrophosphohydrolase | H2O + dITP -> dIMP + PPi + 2 H+ | cytosol | 3.6.1.-, 3.6.1.19 | pac:PPA1673 or cst:CLOST_0588 or pad:TIIST44_07480 | -
GTP diphosphohydrolase (diphosphate-forming) | H2O + GTP -> PPi + 2 H+ + GMP | cytosol | 3.6.1.19, 3.6.1.8 | pac:PPA1673 or cst:CLOST_0588 or pad:TIIST44_07480 | -
5'-Nucleotidase | H2O + AMP -> Phosphate + Adenosine | cytosol | 3.1.3.5 | bln:Blon_2163 or bana:BARAN1_0251 or mprt:ET475_05885 or cet:B8281_00680 or aez:C3E78_14010 or pac:PPA2097 or orm:HTY61_18995 or pad:TIIST44_03175 | -
2'-Deoxyadenosine 5'-monophosphate phosphohydrolase | dAMP + H2O -> Phosphate + Deoxyadenosine | cytosol | 3.1.3.5 | bln:Blon_2163 or bana:BARAN1_0251 or mprt:ET475_05885 or cet:B8281_00680 or aez:C3E78_14010 or pac:PPA2097 or orm:HTY61_18995 or pad:TIIST44_03175 | -
Sulfate Adenylyltransferase | APS + PPi -> Sulfate + ATP | cytosol | 2.7.7.4 | brk:CWS35_01960 or dvn:HQ394_03370 or aol:S58_11700 or rop:ROP_09870 or nio:NITINOP_1277 | -
Adenylylsulfate Kinase | ATP + APS <-> 3-phosphoadenylylsulfate + ADP + H+ | cytosol | 2.7.1.25 | brk:CWS35_01960 or dvn:HQ394_03370 or aol:S58_11700 or rop:ROP_09870 or nio:NITINOP_1277 | -
5-carboxyamino-1-(5-phospho-D-ribosyl)imidazole carboxymutase | 5'-Phosphoribosyl-4-carboxy-5-aminoimidazole -> H+ + 5-phosphoribosyl-5-carboxyaminoimidazole | cytosol | 5.4.99.18 | pac:PPA1701 | -
Adenylate Cyclase, Nucleus | ATP -> cAMP + PPi + H+ | cytosol | 4.6.1.1 | pser:ABRG53_2269 or aba:Acid345_2395 or lfs:HFV01_24045 or fre:Franean1_6440 or mmic:RN08_1798 or msl:Msil_1887 or emx:FKV68_21460 or bof:FQV39_14950 | -
Guanylate Cyclase, Nucleus | GTP -> cGMP + PPi + H+ | cytosol | 4.6.1.1, 4.6.1.2 | pser:ABRG53_2269 or aba:Acid345_2395 or lfs:HFV01_24045 or fre:Franean1_6440 or mmic:RN08_1798 or msl:Msil_1887 or emx:FKV68_21460 or bof:FQV39_14950 | -
3.6.4.9-RXN | H2O + ATP -> ADP + Phosphate + H+ | cytosol | 3.6.1.15, 3.6.1.3, 3.6.1.5 | lfp:Y981_01885 or cacn:RN83_11510 or cacn:RN83_04005 or cdrk:B9W14_13445 | -
Phosphoribosylaminoimidazole-Succinocarboxamide Synthetase | ATP + L-Aspartate + 5'-Phosphoribosyl-4-carboxy-5-aminoimidazole -> ADP + Phosphate + 2 H+ + SAICAR | cytosol | 6.3.2.6 | pra:PALO_01055 | -
2'-Deoxyguanosine 5'-diphosphate:oxidized-thioredoxin | GDP + trdrd <-> H2O + dGDP + trdox | cytosol | 1.17.4.1 | nbv:T478_1341 or pac:PPA2122 or pac:PPA2121 or cacn:RN83_05490 | -
Dgdp Phosphotransferase | dGDP + ATP <-> dGTP + ADP | cytosol | 2.7.4.6 | pac:PPA0823 | -
2'-Deoxyguanosine 5'-triphosphate diphosphohydrolase | H2O + dGTP -> dGMP + PPi + 2 H+ | cytosol | 3.6.1.-, 3.6.1.19 | pac:PPA1673 or cst:CLOST_0588 or pad:TIIST44_07480 | -
2'-Deoxyguanosine 5'-monophosphate phosphohydrolase | H2O + dGMP -> Phosphate + Deoxyguanosine | cytosol | 3.1.3.5 | bln:Blon_2163 or bana:BARAN1_0251 or mprt:ET475_05885 or cet:B8281_00680 or aez:C3E78_14010 or pac:PPA2097 or orm:HTY61_18995 or pad:TIIST44_03175 | -
Dgmp Phosphotransferase | ATP + H+ + dGMP <-> ADP + dGDP | cytosol | 2.7.4.12, 2.7.4.8 | plak:A1s21155_03550 or pad:TIIST44_08680 | -
dATP:pyruvate O2-phosphotransferase | Phosphoenolpyruvate + H+ + dGDP <-> Pyruvate + dGTP | cytosol | 2.7.1.40 | pad:TIIST44_10595 | -
GTP:pyruvate 2-O-phosphotransferase | GDP + Phosphoenolpyruvate + H+ <-> Pyruvate + GTP | cytosol | 2.7.1.40 | pad:TIIST44_10595 | -
dATP:pyruvate 2-O-phosphotransferase | Phosphoenolpyruvate + H+ + dADP <-> Pyruvate + dATP | cytosol | 2.7.1.40 | pad:TIIST44_10595 | -
Dadp Phosphotransferase | dADP + ATP <-> dATP + ADP | cytosol | 2.7.4.6 | pac:PPA0823 | -
2'-Deoxyadenosine 5'-diphosphate:oxidized-thioredoxin | ADP + trdrd <-> H2O + dADP + trdox | cytosol | 1.17.4.1 | nbv:T478_1341 or pac:PPA2122 or pac:PPA2121 or cacn:RN83_05490 | -
Atp:Damp Phosphotransferase | ATP + H+ + dAMP <-> ADP + dADP | cytosol | 2.7.4.11, 2.7.4.3 | cacn:RN83_09465 | -
Adenylokinase | ATP + AMP + H+ <-> 2 ADP | cytosol | 2.7.4.3 | cacn:RN83_09465 | -
Gtp Diphosphokinase | ATP + GTP <-> AMP + 2 H+ + Guanosine 5'-triphosphate,3'-diphosphate | cytosol | 2.7.6.5 | pad:TIIST44_08805 | -
Guanosine-5'-Triphosphate,3'-Diphosphate Pyrophosphatase | Guanosine 5'-triphosphate,3'-diphosphate + H2O -> Guanosine 3',5'-bis(diphosphate) + Phosphate + H+ | cytosol | 3.6.1.11, 3.6.1.40 | pad:TIIST44_07505 or teh:GKE56_16120 | -
Guanosine-3',5'-bis(diphosphate) 3'-pyrophosphohydrolase | H2O + Guanosine 3',5'-bis(diphosphate) -> PPi + GDP | cytosol | 3.1.7.2 | pad:TIIST44_08805 | -
Adp-Ribose Pyrophosphatase | ADPribose + H2O -> AMP + 2 H+ + ribose-5-phosphate | cytosol | 3.6.1.-, 3.6.1.13, 3.6.1.21 | mta:Moth_1504 | -
Glutamine Ribosylpyrophosphate 5-Phosphate Amidotransferase | H2O + L-Glutamine + PRPP -> PPi + L-Glutamate + H+ + 5-Phosphoribosylamine | cytosol | 2.4.2.14 | pad:TIIST44_02630 | -
Phosphoribosylglycinamide Synthetase | 5-Phosphoribosylamine + ATP + Glycine -> GAR + ADP + Phosphate + H+ | cytosol | 6.3.4.13 | pad:TIIST44_02745 | -
APS:ATP adenylyltransferase | ATP + APS -> Sulfate + H+ + AppppA | cytosol | 2.7.7.53 | pad:TIIST44_09245 | -
P1,P4-Bis(5'-Adenosyl)-Tetraphosphate Adenylohydrolase | AppppA + H2O <-> ATP + AMP + H+ | cytosol | 3.6.1.17, 3.6.1.61 | tth:TT_C1859 | -
ADP:ATP adenylyltransferase | ATP + ADP -> Phosphate + H+ + AppppA | cytosol | 2.7.7.53 | pad:TIIST44_09245 | -

Subsystem: Purine metabolism